One subsystem of 1496.3077.PATRIC.KEGGprot.bhi (csbl/cdifficile_diet_interactions), a genome-scale metabolic model of an organism or community that the file does not name: 3 reactions and 12 genes.
The model file names no subsystems; reactions are grouped by the subsystem or pathway that their identifiers have in BiGG, VMH, KEGG or MetaCyc, so a group may be only a fragment of its pathway.
Gene identifiers with a prefix, such as myl:C3E77_01360, appear to be sequence matches in KEGG and can belong to other species.

1. Hexokinase, EC 2.7.1.1, 2.7.1.2
   D-Glucose + ATP <-> D-glucose-6-phosphate + ADP + H+  (cytosol)
   Genes: myl:C3E77_01360 or upv:EJN92_03410 or plw:D5F53_09795 or vil:CFK37_10350 or cdf:CD630_24590 or mtim:DIR46_18455 or pnr:AT302_01195 or bce:BC0441 or aqt:FN924_15425 or mfla:GO485_10425

2. Dtdp-Glucose 4,6-Dehydratase, EC 4.2.1.46
   dTDPglucose -> dTDP-4-oxo-6-deoxy-D-glucose + H2O  (cytosol)
   Genes: fus:HMPREF0409_01004

3. myo-Inositol:NAD+ 2-oxidoreductase, EC 1.1.1.18
   L-Inositol + NAD <-> 2-Inosose + NADH + H+  (cytosol)
   Genes: phy:AJ81_08215

Genes: myl:C3E77_01360, upv:EJN92_03410, plw:D5F53_09795, vil:CFK37_10350, cdf:CD630_24590, mtim:DIR46_18455, pnr:AT302_01195, bce:BC0441, aqt:FN924_15425, mfla:GO485_10425, fus:HMPREF0409_01004, phy:AJ81_08215

Subsystem: Streptomycin biosynthesis